One subsystem of SRR9220324.asm1 (Gibbons-Lab/2021_microbiome_course_data), a genome-scale metabolic model of an organism or community that the file does not name: 4 reactions and 5 genes.
The model file names no subsystems; reactions are grouped by the subsystem or pathway that their identifiers have in BiGG, VMH, KEGG or MetaCyc, so a group may be only a fragment of its pathway.

1. Aldehyde dehydrogenase  formaldehyde  NAD, EC 1.2.1.46
   Formaldehyde + H2O + Nicotinamide adenine dinucleotide → Formate + 2 H+ + Nicotinamide adenine dinucleotide - reduced  (cytosol)
   Genes: k141_245_377 or k141_263_144

2. Formyl coa hydrolase, EC 3.1.2.10
   Formyl-CoA(4-) + H2O → Coenzyme A + Formate + H+  (cytosol)
   Genes: k141_285_15

3. CMCBTFL
   Carboxymycobactin T (R=8 carbon, final carbon is carboxyl group) [cytosol] + Iron (Fe3+) [extracellular space] → Iron(III) chelated carboxymycobactin T (R=8 carbon, final carbon is carboxyl group) [cytosol]
   Genes: k141_245_132 and k141_26_13

4. CMCBTFU
   Iron(III) chelated carboxymycobactin T (R=8 carbon, final carbon is carboxyl group) → Carboxymycobactin T (R=8 carbon, final carbon is carboxyl group) + Iron (Fe3+) + H+  (cytosol)
   Genes: k141_245_132 and k141_26_13

Subsystem: Redox Metabolism